Alanine, aspartate and glutamate metabolism in an organism or community that the file does not name
Subsystem of bin37.fa_assembly.RAST.mdl (vicru93/Community-scale-metabolic-modelling-in-AD), a genome-scale metabolic model of an organism or community that the file does not name. It holds 15 reactions and 40 genes.
The model file names no subsystems; reactions are grouped by the subsystem or pathway that their identifiers have in BiGG, VMH, KEGG or MetaCyc, so a group may be only a fragment of its pathway.

1. Carbon-dioxide:ammonia ligase (ADP-forming,carbamate-phosphorylating), EC 6.3.4.16
   H2O + 2 ATP + CO2 + NH3 -> 2 ADP + Phosphate + 3 H+ + Carbamoylphosphate  (cytosol)
   Genes: bin37.fa_assembly.RAST.CDS.29 and bin37.fa_assembly.RAST.CDS.29_mRNA

2. (S)-1-pyrroline-5-carboxylate:NADP+ oxidoreductase, EC 1.5.1.12
   2 H2O + NADP + 1-Pyrroline-5-carboxylate <-> NADPH + L-Glutamate + H+  (cytosol)
   Genes: bin37.fa_assembly.RAST.CDS.2053

3. L-Alanine:2-oxoglutarate aminotransferase, EC 2.6.1.2
   2-Oxoglutarate + L-Alanine <-> Pyruvate + L-Glutamate  (cytosol)
   Genes: bin37.fa_assembly.RAST.CDS.42 and bin37.fa_assembly.RAST.CDS.42_mRNA

4. L-glutamine:D-fructose-6-phosphate isomerase (deaminating), EC 2.6.1.16
   L-Glutamine + D-fructose-6-phosphate <-> L-Glutamate + D-Glucosamine phosphate  (cytosol)
   Genes: bin37.fa_assembly.RAST.CDS.321_mRNA and bin37.fa_assembly.RAST.CDS.321

5. L-Glutamate:ammonia ligase (ADP-forming), EC 6.3.1.2
   ATP + NH3 + L-Glutamate -> ADP + Phosphate + L-Glutamine + H+  (cytosol)
   Genes: (bin37.fa_assembly.RAST.CDS.43 and bin37.fa_assembly.RAST.CDS.43_mRNA) or (bin37.fa_assembly.RAST.CDS.1394 and bin37.fa_assembly.RAST.CDS.1394_mRNA)

6. L-Glutamine amidohydrolase, EC 3.5.1.2, 6.3.5.5, 6.3.5.4, 3.5.1.38
   H2O + L-Glutamine -> NH3 + L-Glutamate  (cytosol)
   Genes: bin37.fa_assembly.RAST.CDS.2084_mRNA and bin37.fa_assembly.RAST.CDS.2084 and bin37.fa_assembly.RAST.CDS.2083_mRNA and bin37.fa_assembly.RAST.CDS.2083 and bin37.fa_assembly.RAST.CDS.1914

7. L-Glutamate:NADP+ oxidoreductase (deaminating), EC 1.4.1.4, 1.4.1.3
   H2O + NADP + L-Glutamate <-> NADPH + NH3 + 2-Oxoglutarate + H+  (cytosol)
   Genes: (bin37.fa_assembly.RAST.CDS.687_mRNA and bin37.fa_assembly.RAST.CDS.687) or (bin37.fa_assembly.RAST.CDS.1470 and bin37.fa_assembly.RAST.CDS.1470_mRNA) or (bin37.fa_assembly.RAST.CDS.2118_mRNA and bin37.fa_assembly.RAST.CDS.2118 and bin37.fa_assembly.RAST.CDS.1471 and bin37.fa_assembly.RAST.CDS.1471_mRNA)

8. L-Aspartate:2-oxoglutarate aminotransferase, EC 2.6.1.1
   2-Oxoglutarate + L-Aspartate <-> L-Glutamate + Oxaloacetate  (cytosol)
   Genes: bin37.fa_assembly.RAST.CDS.1431_mRNA and bin37.fa_assembly.RAST.CDS.1431

9. L-Glutamate:NADP+ oxidoreductase (transaminating), EC 1.4.1.13
   NADP + 2 L-Glutamate <-> NADPH + 2-Oxoglutarate + L-Glutamine + H+  (cytosol)
   Genes: bin37.fa_assembly.RAST.CDS.1471 and bin37.fa_assembly.RAST.CDS.1471_mRNA and bin37.fa_assembly.RAST.CDS.2118_mRNA and bin37.fa_assembly.RAST.CDS.1470 and bin37.fa_assembly.RAST.CDS.2118 and bin37.fa_assembly.RAST.CDS.1470_mRNA

10. L-Aspartic acid:oxygen oxidoreductase (deaminating), EC 1.4.3.2, 1.4.3.16
   H2O + O2 + L-Aspartate -> NH3 + H2O2 + Oxaloacetate  (cytosol)
   Genes: bin37.fa_assembly.RAST.CDS.1737_mRNA and bin37.fa_assembly.RAST.CDS.1737

11. 2-(Nomega-L-arginino)succinate arginine-lyase (fumarate-forming), EC 4.3.2.1
   L-Argininosuccinate <-> L-Arginine + Fumarate  (cytosol)
   Genes: bin37.fa_assembly.RAST.CDS.565_mRNA and bin37.fa_assembly.RAST.CDS.565

12. L-Aspartate:ammonia ligase (AMP-forming), EC 6.3.1.1, 6.3.5.4
   ATP + NH3 + L-Aspartate -> PPi + AMP + 2 H+ + L-Asparagine  (cytosol)
   Genes: bin37.fa_assembly.RAST.CDS.1230 and bin37.fa_assembly.RAST.CDS.1230_mRNA

13. L-Asparagine amidohydrolase, EC 3.5.1.1, 3.5.1.38
   H2O + L-Asparagine -> NH3 + L-Aspartate  (cytosol)
   Genes: (bin37.fa_assembly.RAST.CDS.1729 and bin37.fa_assembly.RAST.CDS.1729_mRNA) or (bin37.fa_assembly.RAST.CDS.1672 and bin37.fa_assembly.RAST.CDS.1672_mRNA)

14. aspartate racemase, EC 5.1.1.13
   L-Aspartate <-> D-Aspartate  (cytosol)
   Genes: bin37.fa_assembly.RAST.CDS.2243_mRNA and bin37.fa_assembly.RAST.CDS.2243

15. L-Citrulline:L-aspartate ligase (AMP-forming), EC 6.3.4.5
   ATP + L-Aspartate + Citrulline -> PPi + AMP + 2 H+ + L-Argininosuccinate  (cytosol)
   Genes: bin37.fa_assembly.RAST.CDS.571_mRNA and bin37.fa_assembly.RAST.CDS.571

Genes: bin37.fa_assembly.RAST.CDS.1737_mRNA, bin37.fa_assembly.RAST.CDS.1737, bin37.fa_assembly.RAST.CDS.42, bin37.fa_assembly.RAST.CDS.42_mRNA, bin37.fa_assembly.RAST.CDS.565_mRNA, bin37.fa_assembly.RAST.CDS.565, bin37.fa_assembly.RAST.CDS.1230, bin37.fa_assembly.RAST.CDS.1230_mRNA, bin37.fa_assembly.RAST.CDS.321_mRNA, bin37.fa_assembly.RAST.CDS.321, bin37.fa_assembly.RAST.CDS.2243_mRNA, bin37.fa_assembly.RAST.CDS.2243, bin37.fa_assembly.RAST.CDS.43, bin37.fa_assembly.RAST.CDS.43_mRNA, bin37.fa_assembly.RAST.CDS.1394, bin37.fa_assembly.RAST.CDS.1394_mRNA, bin37.fa_assembly.RAST.CDS.29, bin37.fa_assembly.RAST.CDS.29_mRNA, bin37.fa_assembly.RAST.CDS.2084_mRNA, bin37.fa_assembly.RAST.CDS.2084, bin37.fa_assembly.RAST.CDS.2083_mRNA, bin37.fa_assembly.RAST.CDS.2083, bin37.fa_assembly.RAST.CDS.1914, bin37.fa_assembly.RAST.CDS.687_mRNA, bin37.fa_assembly.RAST.CDS.687, bin37.fa_assembly.RAST.CDS.1470, bin37.fa_assembly.RAST.CDS.1470_mRNA, bin37.fa_assembly.RAST.CDS.2118_mRNA, bin37.fa_assembly.RAST.CDS.2118, bin37.fa_assembly.RAST.CDS.1471, bin37.fa_assembly.RAST.CDS.1471_mRNA, bin37.fa_assembly.RAST.CDS.1431_mRNA, bin37.fa_assembly.RAST.CDS.1431, bin37.fa_assembly.RAST.CDS.571_mRNA, bin37.fa_assembly.RAST.CDS.571, bin37.fa_assembly.RAST.CDS.1729, bin37.fa_assembly.RAST.CDS.1729_mRNA, bin37.fa_assembly.RAST.CDS.1672, bin37.fa_assembly.RAST.CDS.1672_mRNA, bin37.fa_assembly.RAST.CDS.2053